Unified Creole Potato Metabolic Model (oquinterol/GEMs-Phureja-Creole): Fatty acid biosynthesis
Organism: an organism or community that the file does not name
25 reactions and 75 genes.
The model file names no subsystems; reactions are grouped by the subsystem or pathway that their identifiers have in BiGG, VMH, KEGG or MetaCyc, so a group may be only a fragment of its pathway.

- ATP + Acetyl-CoA + H2CO3 <=> ADP + Phosphate + H+ + Malonyl-CoA in the cytosol. Acetyl-CoA:carbon-dioxide ligase (ADP-forming) (EC 6.4.1.2), encoded by g116161.t1 or g128857.t1 or g128991.t1 or g130113.t1 or g130238.t1 or g134416.t1 or g136425.t1 or g138777.t1 or g188851.t1 or g196785.t1 or g197803.t1 or g197805.t1 or g22398.t1 or g35481.t1 or g49796.t1 or g63428.t1 or g64455.t1 or g66632.t1 or g68283.t1 or g72168.t1 or g75228.t1 or g80289.t1 or g91641.t1 or g98020.t1.
- ATP + Acetyl-CoA + H2CO3 <=> ADP + Phosphate + H+ + Malonyl-CoA in the d0. Acetyl-CoA:carbon-dioxide ligase (ADP-forming) (EC 6.4.1.2), encoded by g116161.t1 or g128857.t1 or g128991.t1 or g130113.t1 or g130238.t1 or g134416.t1 or g136425.t1 or g138777.t1 or g188851.t1 or g196785.t1 or g197803.t1 or g197805.t1 or g22398.t1 or g35481.t1 or g49796.t1 or g63428.t1 or g64455.t1 or g66632.t1 or g68283.t1 or g72168.t1 or g75228.t1 or g80289.t1 or g91641.t1 or g98020.t1.
- H+ + Malonyl-CoA + ACP <=> CoA + Malonyl-acyl-carrierprotein- in the d0. malonyl-ACP:[acyl-carrier-protein] transferase (EC 2.3.1.39, 2.3.1.85, 2.3.1.86), encoded by g1164.t1 or g379.t1.
- Octanoyl-ACP + Malonyl-acyl-carrierprotein- <=> CO2 + 3-oxodecanoyl-acp + ACP in the d0. Octanoyl-[acyl-carrier protein]:malonyl-[acyl-carrier-protein] (EC 2.3.1.179, 2.3.1.180, 2.3.1.41), encoded by g115972.t1 or g115973.t1 or g116712.t1 or g116718.t1 or g120013.t1 or g120902.t1 or g122081.t1 or g125043.t1 or g138627.t1 or g204239.t1 or g31841.t1 or g44794.t1 or g44796.t1 or g47796.t1.
- NADP + (R)-3-Hydroxydecanoyl-[acyl-carrier protein] <=> NADPH + H+ + 3-oxodecanoyl-acp in the d0. (3R)-3-Hydroxydecanoyl-[acyl-carrier-protein]:NADP+ oxidoreductase (EC 1.1.1.100, 2.3.1.85, 2.3.1.86), encoded by g101092.t1 or g101193.t1 or g10620.t1 or g121362.t1 or g121363.t1 or g13671.t1 or g46375.t1 or g71409.t1 or g71449.t1.
- Dodecanoyl-ACP + Malonyl-acyl-carrierprotein- <=> CO2 + 3-oxotetradecanoyl-acp + ACP in the d0. dodecanoyl-[acyl-carrier-protein]:malonyl-[acyl-carrier-protein] (EC 2.3.1.179, 2.3.1.180, 2.3.1.41), encoded by g115972.t1 or g115973.t1 or g116712.t1 or g116718.t1 or g120013.t1 or g120902.t1 or g122081.t1 or g125043.t1 or g138627.t1 or g204239.t1 or g31841.t1 or g44794.t1 or g44796.t1 or g47796.t1.
- NADP + HMA <=> NADPH + 3-oxotetradecanoyl-acp in the d0. (3R)-3-Hydroxytetradecanoyl-[acyl-carrier-protein]:NADP+ (EC 1.1.1.100, 2.3.1.85, 2.3.1.86), encoded by g101092.t1 or g101193.t1 or g10620.t1 or g121362.t1 or g121363.t1 or g13671.t1 or g46375.t1 or g71409.t1 or g71449.t1.
- Butyryl-ACP + Malonyl-acyl-carrierprotein- <=> CO2 + 3-Oxohexanoyl-[acp] + ACP in the d0. butyryl-[acyl-carrier protein]:malonyl-[acyl-carrier-protein] (EC 2.3.1.179, 2.3.1.180, 2.3.1.41), encoded by g115972.t1 or g115973.t1 or g116712.t1 or g116718.t1 or g120013.t1 or g120902.t1 or g122081.t1 or g125043.t1 or g138627.t1 or g204239.t1 or g31841.t1 or g44794.t1 or g44796.t1 or g47796.t1.
- NADP + D-3-Hydroxyhexanoyl-[acp] <=> NADPH + 3-Oxohexanoyl-[acp] in the d0. (3R)-3-Hydroxyhexanoyl-[acyl-carrier-protein]:NADP+ oxidoreductase (EC 1.1.1.100, 2.3.1.85, 2.3.1.86), encoded by g101092.t1 or g101193.t1 or g10620.t1 or g121362.t1 or g121363.t1 or g13671.t1 or g46375.t1 or g71409.t1 or g71449.t1.
- Decanoyl-ACP + Malonyl-acyl-carrierprotein- <=> CO2 + 3-oxododecanoyl-acp + ACP in the d0. Decanoyl-[acyl-carrier protein]:malonyl-[acyl-carrier-protein] (EC 2.3.1.179, 2.3.1.180, 2.3.1.41), encoded by g115972.t1 or g115973.t1 or g116712.t1 or g116718.t1 or g120013.t1 or g120902.t1 or g122081.t1 or g125043.t1 or g138627.t1 or g204239.t1 or g31841.t1 or g44794.t1 or g44796.t1 or g47796.t1.
- NADP + D-3-Hydroxydodecanoyl-[acp] <=> NADPH + 3-oxododecanoyl-acp in the d0. (3R)-3-Hydroxydodecanoyl-[acyl-carrier-protein]:NADP+ oxidoreductase (EC 1.1.1.100, 2.3.1.85, 2.3.1.86), encoded by g101092.t1 or g101193.t1 or g10620.t1 or g121362.t1 or g121363.t1 or g13671.t1 or g46375.t1 or g71409.t1 or g71449.t1.
- H+ + Hexanoyl-ACP + Malonyl-acyl-carrierprotein- <=> CO2 + 3-oxooctanoyl-acp + ACP in the d0. hexanoyl-[acyl-carrier protein]:malonyl-[acyl-carrier-protein] (EC 2.3.1.179, 2.3.1.180, 2.3.1.41), encoded by g115972.t1 or g115973.t1 or g116712.t1 or g116718.t1 or g120013.t1 or g120902.t1 or g122081.t1 or g125043.t1 or g138627.t1 or g204239.t1 or g31841.t1 or g44794.t1 or g44796.t1 or g47796.t1.
- H2O + Dodecanoyl-ACP <=> H+ + ddca + ACP in the d0. Dodecanoyl-[acyl-carrier-protein] hydrolase (EC 3.1.2.14, 3.1.2.21), encoded by g102016.t1 or g202617.t1 or g204034.t1 or g44812.t1 or g69672.t1 or g70141.t1.
- H2O + Stearoyl-[acyl-carrier protein] <=> H+ + ocdca + ACP in the d0. rxn11700 (EC 3.1.2.14), encoded by g102016.t1 or g202617.t1 or g204034.t1 or g44812.t1 or g69672.t1 or g70141.t1.
- Acetyl-CoA + Malonyl-acyl-carrierprotein- <=> CoA + CO2 + Acetoacetyl-ACP in the d0. beta-ketoacyl-ACP synthase (2) (EC 2.3.1.180), encoded by g120013.t1 or g120902.t1 or g44794.t1 or g44796.t1.
- ATP + CoA + Palmitate <=> PPi + AMP + H+ + Palmitoyl-CoA in the d0. Palmitate:CoA ligase (AMP-forming) (EC 6.2.1.3), encoded by g116406.t1 or g117224.t1 or g118368.t1 or g120520.t1 or g121339.t1 or g121341.t1 or g138557.t1 or g158378.t1 or g158379.t1 or g159770.t1 or g177399.t1 or g202757.t1 or g204200.t1 or g21156.t1 or g23057.t1 or g24242.t1.
- ATP + CoA + Palmitate <=> PPi + AMP + H+ + Palmitoyl-CoA in the r0. Palmitate:CoA ligase (AMP-forming) (EC 6.2.1.3), encoded by g116406.t1 or g117224.t1 or g118368.t1 or g120520.t1 or g121339.t1 or g121341.t1 or g138557.t1 or g158378.t1 or g158379.t1 or g159770.t1 or g177399.t1 or g202757.t1 or g204200.t1 or g21156.t1 or g23057.t1 or g24242.t1.
- ATP + CoA + Palmitate <=> PPi + AMP + H+ + Palmitoyl-CoA in the compartment x0. Palmitate:CoA ligase (AMP-forming) (EC 6.2.1.3), encoded by g116406.t1 or g117224.t1 or g118368.t1 or g120520.t1 or g121339.t1 or g121341.t1 or g138557.t1 or g158378.t1 or g158379.t1 or g159770.t1 or g177399.t1 or g202757.t1 or g204200.t1 or g21156.t1 or g23057.t1 or g24242.t1.
- NAD + Dodecanoyl-ACP <=> NADH + 2 H+ + (2E)-Dodecenoyl-[acp] in the d0. Dodecanoyl-[acyl-carrier protein]:malonyl-CoA (EC 1.3.1.9, 2.3.1.86), encoded by g1052.t1 or g174673.t1 or g247.t1.
- D-3-Hydroxydodecanoyl-[acp] <=> H2O + (2E)-Dodecenoyl-[acp] in the d0. (3R)-3-Hydroxybutanoyl-[acyl-carrier-protein] hydro-lyase (EC 2.3.1.85, 2.3.1.86, 4.2.1.58), encoded by g23724.t1.
- NAD + Octanoyl-ACP <=> NADH + H+ + (2E)-Octenoyl-[acp] in the d0. Octanoyl-[acyl-carrier protein]:malonyl-CoA (EC 1.3.1.9, 2.3.1.86), encoded by g1052.t1 or g174673.t1 or g247.t1.
- NAD + Hexanoyl-ACP <=> NADH + H+ + (2E)-Hexenoyl-[acp] in the d0. Hexanoyl-[acyl-carrier protein]:malonyl-CoA (EC 1.3.1.9, 2.3.1.86), encoded by g1052.t1 or g174673.t1 or g247.t1.
- D-3-Hydroxyhexanoyl-[acp] <=> H2O + (2E)-Hexenoyl-[acp] in the d0. (3R)-3-Hydroxybutanoyl-[acyl-carrier-protein] hydro-lyase (EC 2.3.1.85, 2.3.1.86, 4.2.1.58), encoded by g23724.t1.
- HMA <=> H2O + (2E)-Tetradecenoyl-[acp] in the d0. (3R)-3-Hydroxypalmitoyl-[acyl-carrier-protein] hydro-lyase (EC 2.3.1.85, 2.3.1.86, 4.2.1.59), encoded by g23724.t1.
- NADH + H+ + (2E)-Octadecenoyl-[acp] <=> NAD + Stearoyl-[acyl-carrier protein] in the d0. rxn07579 (EC 1.3.1.-, 1.3.1.9), encoded by g1052.t1 or g174673.t1 or g247.t1.

Genes: g116161.t1, g128857.t1, g128991.t1, g130113.t1, g130238.t1, g134416.t1, g136425.t1, g138777.t1, g188851.t1, g196785.t1, g197803.t1, g197805.t1, g22398.t1, g35481.t1, g49796.t1, g63428.t1, g64455.t1, g66632.t1, g68283.t1, g72168.t1, g75228.t1, g80289.t1, g91641.t1, g98020.t1, g116406.t1, g117224.t1, g118368.t1, g120520.t1, g121339.t1, g121341.t1, g138557.t1, g158378.t1, g158379.t1, g159770.t1, g177399.t1, g202757.t1, g204200.t1, g21156.t1, g23057.t1, g24242.t1, g1052.t1, g174673.t1, g247.t1, g23724.t1, g101092.t1, g101193.t1, g10620.t1, g121362.t1, g121363.t1, g13671.t1, g46375.t1, g71409.t1, g71449.t1, g115972.t1, g115973.t1, g116712.t1, g116718.t1, g120013.t1, g120902.t1, g122081.t1, g125043.t1, g138627.t1, g204239.t1, g31841.t1, g44794.t1, g44796.t1, g47796.t1, g1164.t1, g379.t1, g102016.t1, g202617.t1, g204034.t1, g44812.t1, g69672.t1, g70141.t1